Glycolysis/gluconeogenesis in Streptococcus pneumoniae BS457
Subsystem of AGORA2 Streptococcus pneumoniae BS457, a genome-scale metabolic model of Streptococcus pneumoniae BS457, version 2.01. It holds 30 reactions and 29 genes.

- Water + Salicin 6-phosphate => 2-(Hydroxymethyl)phenol + D-Glucose 6-phosphate in the cytosol. 6-phospho-beta-glucosidase (EC 3.2.1.86), encoded by CGSSPBS457_RS14610 or CGSSPBS457_RS22605. MetaNetX MNXR68225.
- D-Glucose 6-phosphate <=> beta-D-glucose 6-phosphate in the cytosol. alpha-D-Glucose 6-phosphate ketol-isomerase (EC 5.3.1.9), encoded by CGSSPBS457_RS21415. MetaNetX MNXR69084.
- beta-D-glucose 6-phosphate <=> D-Fructose 6-phosphate in the cytosol. beta-D-Glucose 6-phosphate ketol-isomerase (EC 5.3.1.9), encoded by CGSSPBS457_RS21415. MetaNetX MNXR82946.
- ATP + D-Fructose 6-phosphate => ADP + D-Fructose 1,6-bisphosphate + proton in the cytosol. Phosphofructokinase (EC 2.7.1.11), encoded by 512768.4.2045_22.peg. MetaNetX MNXR102507.
- D-Fructose 1,6-bisphosphate <=> Dihydroxyacetone phosphate + Glyceraldehyde 3-phosphate in the cytosol. Fructose-Bisphosphate Aldolase (EC 4.1.2.13), encoded by 512768.4.523_5.peg. Rhea 14732; KEGG R01068; MetaNetX MNXR99459.
- Dihydroxyacetone phosphate <=> Glyceraldehyde 3-phosphate in the cytosol. Triose-Phosphate Isomerase (EC 5.3.1.1), encoded by 512768.4.1040_45.peg. KEGG R01015; MetaNetX MNXR104918.
- Glyceraldehyde 3-phosphate + Water + Nicotinamide adenine dinucleotide phosphate => 3-Phospho-D-glycerate + 2 proton + Nicotinamide adenine dinucleotide phosphate - reduced in the cytosol. glyceraldehyde-3-phosphate dehydrogenase (NADP+) irreversible, encoded by CGSSPBS457_RS19155.
- 3-Phospho-D-glycerate + ATP <=> 3-Phospho-D-glyceroyl phosphate + ADP in the cytosol. Phosphoglycerate Kinase (EC 2.7.2.3), encoded by 512768.4.1391_30.peg. Rhea 14804; KEGG R01512; MetaNetX MNXR102538.
- Glyceraldehyde 3-phosphate + Nicotinamide adenine dinucleotide + hydrogenphosphate <=> 3-Phospho-D-glyceroyl phosphate + proton + Nicotinamide adenine dinucleotide - reduced in the cytosol. Glyceraldehyde-3-Phosphate Dehydrogenase (EC 1.2.1.12, 1.2.1.59), encoded by 512768.4.2238_11.peg. Rhea 10303; KEGG R01061; MetaNetX MNXR100040.
- Glyceraldehyde 3-phosphate + Nicotinamide adenine dinucleotide phosphate + hydrogenphosphate <=> 3-Phospho-D-glyceroyl phosphate + proton + Nicotinamide adenine dinucleotide phosphate - reduced in the cytosol. D-Glyceraldehyde-3-phosphate:NADP+ oxidoreductase(phosphorylating) (EC 1.2.1.13, 1.2.1.59), encoded by 512768.4.1486_12.peg. MetaNetX MNXR50925.
- D-Glycerate 2-phosphate <=> 3-Phospho-D-glycerate in the cytosol. Phosphoglycerate Mutase (EC 5.4.2.1, 5.4.2.11, 5.4.2.12), encoded by 512768.4.958_33.peg. Rhea 15904; KEGG R01518; MetaNetX MNXR102547.
- D-Glucose 6-phosphate <=> D-Fructose 6-phosphate in the cytosol. Glucose-6-Phosphate Isomerase (EC 5.3.1.9), encoded by 512768.4.1985_27.peg. MetaNetX MNXR102535.
- D-Glucose 1-phosphate <=> D-Glucose 6-phosphate in the cytosol. Phosphoglucomutase (EC 5.4.2.2, 5.4.2.5, 5.4.2.8), encoded by CGSSPBS457_RS18335. KEGG R08639; MetaNetX MNXR102548.
- Water + Salicin 6-phosphate => 2-(Hydroxymethyl)phenol + beta-D-glucose 6-phosphate in the cytosol. Salicin 6 phosphate glucohydrolase (EC 3.2.1.86), encoded by CGSSPBS457_RS22605 or CGSSPBS457_RS14610. MetaNetX MNXR54928.
- Arbutin 6-phosphate + Water => D-Glucose 6-phosphate + Hydroquinone in the cytosol. Arbutin 6-phosphate glucohydrolase (EC 3.2.1.86), encoded by CGSSPBS457_RS14610 or CGSSPBS457_RS22605. MetaNetX MNXR80352.
- Arbutin 6-phosphate + Water => beta-D-glucose 6-phosphate + Hydroquinone in the cytosol. Arbutin 6-phosphate glucohydrolase (EC 3.2.1.86), encoded by CGSSPBS457_RS22605 or CGSSPBS457_RS14610. MetaNetX MNXR79708.
- Acetate + ATP + Coenzyme A => Acetyl-CoA + AMP + Diphosphate in the cytosol. Acetyl Coenzyme A Synthetase (EC 6.2.1.1), no gene assigned. Rhea 23179; KEGG R00235; MetaNetX MNXR95413.
- S-Acetyldihydrolipoamide + Coenzyme A <=> Acetyl-CoA + dihydrolipoamide in the cytosol. pyruvate dehydrogenase (dihydrolipoamide) reversible (EC 2.3.1.12), encoded by CGSSPBS457_RS21360. MetaNetX MNXR55828.
- dihydrolipoamide + Nicotinamide adenine dinucleotide => proton + lipoamide + Nicotinamide adenine dinucleotide - reduced in the cytosol. pyruvate dehydrogenase (dihydrolipoamide dehydrogenase) (EC 1.8.1.4), encoded by CGSSPBS457_RS21365 or CGSSPBS457_RS17175. MetaNetX MNXR55548.
- Ethanol + Nicotinamide adenine dinucleotide <=> Acetaldehyde + proton + Nicotinamide adenine dinucleotide - reduced in the cytosol. alcohol dehydrogenase (ethanol) (EC 1.1.1.1, 1.1.1.71), encoded by CGSSPBS457_RS13350 or CGSSPBS457_RS13945 or CGSSPBS457_RS17725. Rhea 25293; KEGG R00754; MetaNetX MNXR95725.
- 6-Phospho-beta-D-glucosyl-(1,4)-D-glucose + Water => D-Glucose 6-phosphate + D-glucose in the cytosol. 6-phospho-beta-glucosidase (EC 3.2.1.86), encoded by CGSSPBS457_RS14610 or CGSSPBS457_RS22605. MetaNetX MNXR93692.
- beta D-glucose <=> D-glucose in the cytosol. aldose 1-epimerase (glucose), reversible (EC 5.1.3.3), encoded by CGSSPBS457_RS18205. MetaNetX MNXR93728.
- ATP + D-glucose => ADP + D-Glucose 6-phosphate + proton in the cytosol. Hexokinase (D-Glucose:ATP) (EC 2.7.1.1, 2.7.1.2), encoded by CGSSPBS457_RS16500. Rhea 17828; KEGG R00299; MetaNetX MNXR100612.
- D-Glycerate 2-phosphate <=> Water + Phosphoenolpyruvate in the cytosol. Enolase (EC 4.2.1.11), encoded by 512768.4.2241_3.peg. Rhea 10167; KEGG R00658; MetaNetX MNXR97932.
- ADP + proton + Phosphoenolpyruvate => ATP + Pyruvate in the cytosol. Pyruvate Kinase (EC 2.7.1.40), encoded by 512768.4.2046_36.peg. Rhea 18160; KEGG R00200; MetaNetX MNXR103371.
- L-lactate + Nicotinamide adenine dinucleotide <=> proton + Nicotinamide adenine dinucleotide - reduced + Pyruvate in the cytosol. L-Lactate Dehydrogenase (EC 1.1.1.27), encoded by CGSSPBS457_RS15765. Rhea 23447; KEGG R00703; MetaNetX MNXR101040.
- ATP + D-Fructose 1-phosphate => ADP + D-Fructose 1,6-bisphosphate + proton in the cytosol. fructose-1-phosphate kinase (EC 2.7.1.56), encoded by CGSSPBS457_RS22025 and CGSSPBS457_RS20135. MetaNetX MNXR2301.
- ATP + D-Glucose 1-phosphate + proton => ADP alpha-D-glucoside(2-) + Diphosphate in the cytosol. glucose-1-phosphate adenylyltransferase (EC 2.7.7.27), encoded by CGSSPBS457_RS22250 and CGSSPBS457_RS22255. MetaNetX MNXR33815.
- ATP + beta D-glucose => ADP + beta-D-glucose 6-phosphate + proton in the cytosol. ATPD-glucose 6-phosphotransferase (EC 2.7.1.1), encoded by CGSSPBS457_RS16500. MetaNetX MNXR5673.
- ATP + D-Tagatose 6-phosphate => ADP + proton + D-Tagatose 1,6-biphosphate in the cytosol. Phosphofructokinase (EC 2.7.1.11), encoded by (CGSSPBS457_RS22025 and CGSSPBS457_RS20135) or CGSSPBS457_RS21690. MetaNetX MNXR4173.